fwgem Ectocarpus sp6 SP: indole-3-acetate biosynthesis II
Organism: Ectocarpus
4 reactions and 9 genes.

reaction | equation | compartment | EC | gene rule | PMID
AROMATIC-L-AMINO-ACID-DECARBOXYLASE-RXN: L-Tryptophan decarboxy-lyase | L-tryptophan + H+ => tryptamine + CO2 | cytosol | - | (Ecto_sp6_S_contig39_11131_1) or (Ecto_sp6_S_contig4_11578_1) or (Ecto_sp6_S_contig31_9474_1) | -
RXN-1404: 3-Indoleacetonitrile aminohydrolase | (indol-3-yl)acetonitrile + 2 H2O => (indol-3-yl)acetate + ammonium | cytosol | - | (Ecto_sp6_S_contig46_12611_1) or (Ecto_sp6_S_contig104_939_1) | -
TRYPTOPHAN-AMINOTRANSFERASE-RXN: L-Tryptophan:2-oxoglutarate aminotransferase | L-tryptophan + 2-oxoglutarate <=> (indol-3-yl)pyruvate + L-glutamate | cytosol | - | (Ecto_sp6_S_contig5_13217_1) or (Ecto_sp6_S_contig94_18549_1) or (Ecto_sp6_S_contig57_14301_1) | -
RXNDQC-2: indole-3-pyruvate monooxygenase | dioxygen + H+ + (indol-3-yl)pyruvate + NADPH => (indol-3-yl)acetate + CO2 + NADP+ + H2O | cytosol | - | Ecto_sp6_S_contig11_1293_1 | -

Genes: Ecto_sp6_S_contig39_11131_1, Ecto_sp6_S_contig4_11578_1, Ecto_sp6_S_contig31_9474_1, Ecto_sp6_S_contig46_12611_1, Ecto_sp6_S_contig104_939_1, Ecto_sp6_S_contig11_1293_1, Ecto_sp6_S_contig5_13217_1, Ecto_sp6_S_contig94_18549_1, Ecto_sp6_S_contig57_14301_1